Metabolic pathways - Cronobacter turicensis (part 2 of 10)
KEGG pathway ctu01100
Organism: Cronobacter turicensis (Prokaryotes > Bacteria > Enterobacteria > Cronobacter)
Derived from the reference map by orthology, which does not show that the pathway is active here.

Pentose phosphate pathway (Pentose phosphate cycle) (module M00004, complete in this genome):
3) 6-Phospho-D-gluconate <=> D-Ribulose 5-phosphate. 6-Phospho-D-gluconate + NADP+ <=> D-Ribulose 5-phosphate + CO2 + NADPH + H+ (R01528, EC 1.1.1.44). Catalysed by 6-phosphogluconate dehydrogenase: gnd (CTU_27250). Alternatively: 6-Phospho-D-gluconate + NAD+ <=> D-Ribulose 5-phosphate + CO2 + NADH + H+ (R10221, EC 1.1.1.343). Catalysed by 6-phosphogluconate dehydrogenase: gnd.
4) D-Ribulose 5-phosphate <=> D-Xylulose 5-phosphate (R01529, EC 5.1.3.1). Catalysed by ribulose-phosphate 3-epimerase: rpe (CTU_38950).
5) From the product of step 3: D-Ribulose 5-phosphate <=> D-Ribose 5-phosphate. D-Ribose 5-phosphate <=> D-Ribulose 5-phosphate (R01056, EC 5.3.1.6). Catalysed by ribose 5-phosphate isomerase A: rpiA (CTU_34630).
6) D-Ribose 5-phosphate + D-Xylulose 5-phosphate <=> Sedoheptulose 7-phosphate + D-Glyceraldehyde 3-phosphate. Sedoheptulose 7-phosphate + D-Glyceraldehyde 3-phosphate <=> D-Ribose 5-phosphate + D-Xylulose 5-phosphate (R01641, EC 2.2.1.1). Catalysed by transketolase: CTU_26290, CTU_26300, tktB (CTU_30550), tktA (CTU_34720).
7) Sedoheptulose 7-phosphate + D-Glyceraldehyde 3-phosphate <=> D-Erythrose 4-phosphate + D-Fructose 6-phosphate (R08575, EC 2.2.1.2). Catalysed by transaldolase: tal1 (CTU_06350), talA (CTU_30540).
8) D-Erythrose 4-phosphate + D-Xylulose 5-phosphate <=> D-Fructose 6-phosphate + D-Glyceraldehyde 3-phosphate. D-Fructose 6-phosphate + D-Glyceraldehyde 3-phosphate <=> D-Erythrose 4-phosphate + D-Xylulose 5-phosphate (R01067, EC 2.2.1.1). Catalysed by transketolase: CTU_26290, CTU_26300, tktB, tktA.
9) D-Fructose 6-phosphate <=> alpha-D-Glucose 6-phosphate. alpha-D-Glucose 6-phosphate <=> D-Fructose 6-phosphate (R13199, EC 5.3.1.9). Catalysed by glucose-6-phosphate isomerase: pgi (CTU_37890).
10) alpha-D-Glucose 6-phosphate <=> beta-D-Glucose 6-phosphate (R02739, EC 5.1.3.15, 5.3.1.9). Catalysed by glucose-6-phosphate 1-epimerase: yeaD (CTU_18020); glucose-6-phosphate isomerase: pgi.

Valine/isoleucine biosynthesis, pyruvate => valine / 2-oxobutanoate => isoleucine (module M00019, complete in this genome):
1) Pyruvate <=> (S)-2-Acetolactate. (S)-2-Acetolactate + CO2 <=> 2 Pyruvate (R00226, EC 2.2.1.6). Catalysed by acetolactate synthase I/II/III large subunit: ilvG (CTU_02070), ilvI (CTU_07110), budB (CTU_29870); acetolactate synthase I/III small subunit: ilvH (CTU_07120); acetolactate synthase II small subunit: ilvM (CTU_02080).
2) (S)-2-Acetolactate <=> 3-Hydroxy-3-methyl-2-oxobutanoic acid (R05071, EC 1.1.1.86). Catalysed by ketol-acid reductoisomerase: ilvC (CTU_02130).
3) 3-Hydroxy-3-methyl-2-oxobutanoic acid => (R)-2,3-Dihydroxy-3-methylbutanoate. (R)-2,3-Dihydroxy-3-methylbutanoate + NADP+ <=> 3-Hydroxy-3-methyl-2-oxobutanoic acid + NADPH + H+ (R04440, EC 1.1.1.86). Catalysed by ketol-acid reductoisomerase: ilvC.
- Alternative to steps 2-3: (S)-2-Acetolactate => (R)-2,3-Dihydroxy-3-methylbutanoate. (R)-2,3-Dihydroxy-3-methylbutanoate + NADP+ <=> (S)-2-Acetolactate + NADPH + H+ (R04439, EC 1.1.1.86). Catalysed by ketol-acid reductoisomerase: ilvC.
4) (R)-2,3-Dihydroxy-3-methylbutanoate <=> 3-Methyl-2-oxobutanoic acid. (R)-2,3-Dihydroxy-3-methylbutanoate <=> 3-Methyl-2-oxobutanoic acid + H2O (R04441, EC 4.2.1.9). Catalysed by dihydroxy-acid dehydratase: ilvD (CTU_02100), ilvD (CTU_06580).
5) 3-Methyl-2-oxobutanoic acid <=> L-Valine. L-Valine + 2-Oxoglutarate <=> 3-Methyl-2-oxobutanoic acid + L-Glutamate (R01214, EC 2.6.1.42). Catalysed by branched-chain amino acid aminotransferase: ilvE (CTU_02090).
6) New starting compound: 2-Oxobutanoate <=> (S)-2-Aceto-2-hydroxybutanoate. Pyruvate + 2-Oxobutanoate <=> (S)-2-Aceto-2-hydroxybutanoate + CO2 (R08648, EC 2.2.1.6). Catalysed by acetolactate synthase I/II/III large subunit: ilvG, ilvI, budB; acetolactate synthase I/III small subunit: ilvH; acetolactate synthase II small subunit: ilvM.
7) (S)-2-Aceto-2-hydroxybutanoate <=> (R)-3-Hydroxy-3-methyl-2-oxopentanoate (R05069, EC 1.1.1.86). Catalysed by ketol-acid reductoisomerase: ilvC.
8) (R)-3-Hydroxy-3-methyl-2-oxopentanoate => (R)-2,3-Dihydroxy-3-methylpentanoate. (R)-2,3-Dihydroxy-3-methylpentanoate + NADP+ <=> (R)-3-Hydroxy-3-methyl-2-oxopentanoate + NADPH + H+ (R05068, EC 1.1.1.86). Catalysed by ketol-acid reductoisomerase: ilvC.
9) (R)-2,3-Dihydroxy-3-methylpentanoate <=> (S)-3-Methyl-2-oxopentanoic acid. (R)-2,3-Dihydroxy-3-methylpentanoate <=> (S)-3-Methyl-2-oxopentanoic acid + H2O (R05070, EC 4.2.1.9). Catalysed by dihydroxy-acid dehydratase: ilvD.
10) (S)-3-Methyl-2-oxopentanoic acid <=> L-Isoleucine. L-Isoleucine + 2-Oxoglutarate <=> (S)-3-Methyl-2-oxopentanoic acid + L-Glutamate (R02199, EC 2.6.1.42). Catalysed by branched-chain amino acid aminotransferase: ilvE.

Methionine salvage pathway (module M00034, complete in this genome):
1) L-Methionine <=> S-Adenosyl-L-methionine. Orthophosphate + Diphosphate + S-Adenosyl-L-methionine <=> ATP + L-Methionine + H2O (R00177, EC 2.5.1.6). Catalysed by S-adenosylmethionine synthetase: metK (CTU_34770).
2) S-Adenosyl-L-methionine <=> S-Adenosylmethioninamine. S-Adenosyl-L-methionine + H+ <=> S-Adenosylmethioninamine + CO2 (R00178, EC 4.1.1.50). Catalysed by S-adenosylmethionine decarboxylase: speD (CTU_07590).
3) S-Adenosylmethioninamine <=> 5'-Methylthioadenosine. S-Adenosylmethioninamine + Putrescine <=> 5'-Methylthioadenosine + Spermidine (R01920, EC 2.5.1.16). Catalysed by spermidine synthase: speE (CTU_07600).
4) 5'-Methylthioadenosine <=> 5-Methylthio-D-ribose. 5'-Methylthioadenosine + H2O <=> Adenine + 5-Methylthio-D-ribose (R01401, EC 3.2.2.9). Catalysed by adenosylhomocysteine nucleosidase: mtnN (CTU_07900).
5) 5-Methylthio-D-ribose <=> S-Methyl-5-thio-D-ribose 1-phosphate. ATP + 5-Methylthio-D-ribose <=> ADP + S-Methyl-5-thio-D-ribose 1-phosphate (R04143, EC 2.7.1.100). Catalysed by 5-methylthioribose kinase: mtnK (CTU_30320).
- Alternative to steps 4-5: 5'-Methylthioadenosine <=> S-Methyl-5-thio-D-ribose 1-phosphate. 5'-Methylthioadenosine + Orthophosphate <=> Adenine + S-Methyl-5-thio-D-ribose 1-phosphate (R01402, EC 2.4.2.28). Catalysed by purine-nucleoside/S-methyl-5'-thioadenosine phosphorylase / adenosine deaminase: yfiH (CTU_31820).
6) S-Methyl-5-thio-D-ribose 1-phosphate <=> S-Methyl-5-thio-D-ribulose 1-phosphate (R04420, EC 5.3.1.23). Catalysed by methylthioribose-1-phosphate isomerase: mtnA (CTU_30310).
7) S-Methyl-5-thio-D-ribulose 1-phosphate <=> 2,3-Diketo-5-methylthiopentyl-1-phosphate. S-Methyl-5-thio-D-ribulose 1-phosphate <=> 2,3-Diketo-5-methylthiopentyl-1-phosphate + H2O (R07392, EC 4.2.1.109). Catalysed by methylthioribulose-1-phosphate dehydratase: mtnB (CTU_12380).
8) 2,3-Diketo-5-methylthiopentyl-1-phosphate <=> 2-Hydroxy-3-keto-5-methylthiopentenyl-1-phosphate. Reaction R07393. No gene is listed for this step.
9) 2-Hydroxy-3-keto-5-methylthiopentenyl-1-phosphate <=> 1,2-Dihydroxy-5-(methylthio)pent-1-en-3-one. Reaction R07394. No gene is listed for this step.
- Alternative to steps 8-9: 2,3-Diketo-5-methylthiopentyl-1-phosphate <=> 1,2-Dihydroxy-5-(methylthio)pent-1-en-3-one. 2,3-Diketo-5-methylthiopentyl-1-phosphate + H2O <=> 1,2-Dihydroxy-5-(methylthio)pent-1-en-3-one + Orthophosphate (R07395, EC 3.1.3.77). Catalysed by enolase-phosphatase E1: mtnC (CTU_12370).
10) 1,2-Dihydroxy-5-(methylthio)pent-1-en-3-one <=> 4-Methylthio-2-oxobutanoic acid. 1,2-Dihydroxy-5-(methylthio)pent-1-en-3-one + Oxygen <=> 4-Methylthio-2-oxobutanoic acid + Formate (R07364, EC 1.13.11.54). Catalysed by 1,2-dihydroxy-3-keto-5-methylthiopentene dioxygenase: mtnD (CTU_12360).
11) 4-Methylthio-2-oxobutanoic acid <=> L-Methionine. 4-Methylthio-2-oxobutanoic acid + L-Glutamate <=> L-Methionine + 2-Oxoglutarate (R07396, EC 2.6.1.57). Catalysed by aromatic-amino-acid transaminase: tyrB (CTU_37610).

Heme biosynthesis, plants and bacteria, glutamate => heme (module M00121, complete in this genome):
1) L-Glutamate <=> L-Glutamyl-tRNA(Glu). tRNA(Glu) + L-Glutamate + ATP <=> L-Glutamyl-tRNA(Glu) + Diphosphate + AMP (R05578, EC 6.1.1.17). Catalysed by glutamyl-tRNA synthetase: gltX (CTU_30050).
2) L-Glutamyl-tRNA(Glu) <=> (S)-4-Amino-5-oxopentanoate. L-Glutamyl-tRNA(Glu) + NADPH + H+ <=> (S)-4-Amino-5-oxopentanoate + tRNA(Glu) + NADP+ (R04109, EC 1.2.1.70). Catalysed by glutamyl-tRNA reductase: hemA (CTU_24240).
3) (S)-4-Amino-5-oxopentanoate <=> 5-Aminolevulinate. 5-Aminolevulinate <=> (S)-4-Amino-5-oxopentanoate (R02272, EC 5.4.3.8). Catalysed by glutamate-1-semialdehyde 2,1-aminomutase: hemL (CTU_07850).
4) 5-Aminolevulinate <=> Porphobilinogen. 2 5-Aminolevulinate <=> Porphobilinogen + 2 H2O (R00036, EC 4.2.1.24). Catalysed by porphobilinogen synthase: hemB (CTU_09440).
5) Porphobilinogen <=> Hydroxymethylbilane. 4 Porphobilinogen + H2O <=> Hydroxymethylbilane + 4 Ammonia (R00084, EC 2.5.1.61). Catalysed by hydroxymethylbilane synthase: hemC (CTU_02370).
6) Hydroxymethylbilane <=> Uroporphyrinogen III. Hydroxymethylbilane <=> Uroporphyrinogen III + H2O (R03165, EC 4.2.1.75). Catalysed by uroporphyrinogen-III synthase: hemD (CTU_02360).
7) Uroporphyrinogen III <=> Coproporphyrinogen III. Uroporphyrinogen III <=> Coproporphyrinogen III + 4 CO2 (R03197, EC 4.1.1.37). Catalysed by uroporphyrinogen decarboxylase: hemE (CTU_03080).
8) Coproporphyrinogen III <=> Protoporphyrinogen IX. Coproporphyrinogen III + Oxygen <=> Protoporphyrinogen IX + 2 CO2 + 2 H2O (R03220, EC 1.3.3.3). Catalysed by coproporphyrinogen III oxidase: hemF (CTU_30290). Alternatively: Coproporphyrinogen III + 2 S-Adenosyl-L-methionine <=> Protoporphyrinogen IX + 2 CO2 + 2 L-Methionine + 2 5'-Deoxyadenosine (R06895, EC 1.3.98.3). Catalysed by oxygen-independent coproporphyrinogen III oxidase: hemN (CTU_41880).
9) Protoporphyrinogen IX <=> Protoporphyrin. Protoporphyrinogen IX + 3 Quinone <=> Protoporphyrin + 3 Hydroquinone (R09489, EC 1.3.5.3). Catalysed by menaquinone-dependent protoporphyrinogen oxidase: hemG (CTU_02810).
10) Protoporphyrin <=> Heme. Protoporphyrin + Fe2+ <=> Heme + 2 H+ (R00310, EC 4.98.1.1). Catalysed by protoporphyrin/coproporphyrin ferrochelatase: hemH (CTU_10850).

Histidine biosynthesis, PRPP => histidine (module M00026, complete in this genome):
1) 5-Phospho-alpha-D-ribose 1-diphosphate <=> 1-(5-Phospho-D-ribosyl)-ATP. 1-(5-Phospho-D-ribosyl)-ATP + Diphosphate <=> ATP + 5-Phospho-alpha-D-ribose 1-diphosphate (R01071, EC 2.4.2.17). Catalysed by ATP phosphoribosyltransferase: hisG (CTU_27160).
2) 1-(5-Phospho-D-ribosyl)-ATP <=> Phosphoribosyl-AMP. 1-(5-Phospho-D-ribosyl)-ATP + H2O <=> Phosphoribosyl-AMP + Diphosphate (R04035, EC 3.6.1.31). Catalysed by phosphoribosyl-AMP cyclohydrolase / phosphoribosyl-ATP pyrophosphohydrolase: hisI (CTU_27230).
3) Phosphoribosyl-AMP <=> 5-(5-Phospho-D-ribosylaminoformimino)-1-(5-phosphoribosyl)-imidazole-4-carboxamide. Phosphoribosyl-AMP + H2O <=> 5-(5-Phospho-D-ribosylaminoformimino)-1-(5-phosphoribosyl)-imidazole-4-carboxamide (R04037, EC 3.5.4.19). Catalysed by phosphoribosyl-AMP cyclohydrolase / phosphoribosyl-ATP pyrophosphohydrolase: hisI.
4) 5-(5-Phospho-D-ribosylaminoformimino)-1-(5-phosphoribosyl)-imidazole-4-carboxamide <=> N-(5'-Phospho-D-1'-ribulosylformimino)-5-amino-1-(5''-phospho-D-ribosyl)-4-imidazolecarboxamide (R04640, EC 5.3.1.16). Catalysed by phosphoribosylformimino-5-aminoimidazole carboxamide ribotide isomerase: hisA (CTU_27210).
5) N-(5'-Phospho-D-1'-ribulosylformimino)-5-amino-1-(5''-phospho-D-ribosyl)-4-imidazolecarboxamide <=> D-erythro-1-(Imidazol-4-yl)glycerol 3-phosphate. N-(5'-Phospho-D-1'-ribulosylformimino)-5-amino-1-(5''-phospho-D-ribosyl)-4-imidazolecarboxamide + L-Glutamine <=> D-erythro-1-(Imidazol-4-yl)glycerol 3-phosphate + 1-(5'-Phosphoribosyl)-5-amino-4-imidazolecarboxamide + L-Glutamate (R04558, EC 4.3.2.10). Catalysed by imidazole glycerol-phosphate synthase subunit HisF: hisF (CTU_27220); imidazole glycerol-phosphate synthase subunit HisH: hisH (CTU_27200).
6) D-erythro-1-(Imidazol-4-yl)glycerol 3-phosphate <=> 3-(Imidazol-4-yl)-2-oxopropyl phosphate. D-erythro-1-(Imidazol-4-yl)glycerol 3-phosphate <=> 3-(Imidazol-4-yl)-2-oxopropyl phosphate + H2O (R03457, EC 4.2.1.19). Catalysed by imidazoleglycerol-phosphate dehydratase / histidinol-phosphatase: hisB (CTU_27190).
7) 3-(Imidazol-4-yl)-2-oxopropyl phosphate <=> L-Histidinol phosphate. L-Histidinol phosphate + 2-Oxoglutarate <=> 3-(Imidazol-4-yl)-2-oxopropyl phosphate + L-Glutamate (R03243, EC 2.6.1.9). Catalysed by histidinol-phosphate aminotransferase: hisC (CTU_27180).
8) L-Histidinol phosphate <=> L-Histidinol. L-Histidinol phosphate + H2O <=> L-Histidinol + Orthophosphate (R03013, EC 3.1.3.15). Catalysed by imidazoleglycerol-phosphate dehydratase / histidinol-phosphatase: hisB.
9) L-Histidinol <=> L-Histidinal. L-Histidinol + NAD+ <=> L-Histidinal + NADH + H+ (R03012, EC 1.1.1.23). Catalysed by histidinol dehydrogenase: hisD (CTU_27170).
10) L-Histidinal <=> L-Histidine. L-Histidinal + H2O + NAD+ <=> L-Histidine + NADH + H+ (R01163, EC 1.1.1.23). Catalysed by histidinol dehydrogenase: hisD.

KDO2-lipid A biosynthesis, Raetz pathway, LpxL-LpxM type (module M00060, complete in this genome):
1) UDP-N-acetyl-alpha-D-glucosamine <=> UDP-3-O-(3-hydroxytetradecanoyl)-N-acetylglucosamine. (3R)-3-Hydroxytetradecanoyl-[acyl-carrier protein] + UDP-N-acetyl-alpha-D-glucosamine <=> Acyl-carrier protein + UDP-3-O-(3-hydroxytetradecanoyl)-N-acetylglucosamine (R04567, EC 2.3.1.129). Catalysed by UDP-N-acetylglucosamine acyltransferase: lpxA (CTU_08090).
2) UDP-3-O-(3-hydroxytetradecanoyl)-N-acetylglucosamine <=> UDP-3-O-(3-hydroxytetradecanoyl)-D-glucosamine. UDP-3-O-(3-hydroxytetradecanoyl)-N-acetylglucosamine + H2O <=> UDP-3-O-(3-hydroxytetradecanoyl)-D-glucosamine + Acetate (R04587, EC 3.5.1.108). Catalysed by UDP-3-O-[3-hydroxymyristoyl] N-acetylglucosamine deacetylase: lpxC (CTU_07290).
3) UDP-3-O-(3-hydroxytetradecanoyl)-D-glucosamine <=> UDP-2,3-bis(3-hydroxytetradecanoyl)glucosamine. UDP-3-O-(3-hydroxytetradecanoyl)-D-glucosamine + (3R)-3-Hydroxytetradecanoyl-[acyl-carrier protein] <=> UDP-2,3-bis(3-hydroxytetradecanoyl)glucosamine + Acyl-carrier protein (R04550, EC 2.3.1.191). Catalysed by UDP-3-O-[3-hydroxymyristoyl] glucosamine N-acyltransferase: lpxD (CTU_08070).
4) UDP-2,3-bis(3-hydroxytetradecanoyl)glucosamine <=> Lipid X. UDP-2,3-bis(3-hydroxytetradecanoyl)glucosamine + H2O <=> UMP + Lipid X (R04549, EC 3.6.1.54). Catalysed by UDP-2,3-diacylglucosamine hydrolase: lpxH (CTU_11090).
5) UDP-2,3-bis(3-hydroxytetradecanoyl)glucosamine + Lipid X <=> Lipid A disaccharide. UDP-2,3-bis(3-hydroxytetradecanoyl)glucosamine + Lipid X <=> UDP + Lipid A disaccharide (R04606, EC 2.4.1.182). Catalysed by lipid-A-disaccharide synthase: lpxB (CTU_08100).
6) Lipid A disaccharide <=> 2,3,2'3'-Tetrakis(3-hydroxytetradecanoyl)-D-glucosaminyl-1,6-beta-D-glucosamine 1,4'-bisphosphate. ATP + Lipid A disaccharide <=> ADP + 2,3,2'3'-Tetrakis(3-hydroxytetradecanoyl)-D-glucosaminyl-1,6-beta-D-glucosamine 1,4'-bisphosphate (R04657, EC 2.7.1.130). Catalysed by tetraacyldisaccharide 4'-kinase: lpxK (CTU_15210).
7) 2,3,2'3'-Tetrakis(3-hydroxytetradecanoyl)-D-glucosaminyl-1,6-beta-D-glucosamine 1,4'-bisphosphate <=> 3-Deoxy-D-manno-octulosonyl-lipid IV(A). 2,3,2'3'-Tetrakis(3-hydroxytetradecanoyl)-D-glucosaminyl-1,6-beta-D-glucosamine 1,4'-bisphosphate + CMP-3-deoxy-D-manno-octulosonate <=> 3-Deoxy-D-manno-octulosonyl-lipid IV(A) + CMP (R04658, EC 2.4.99.12). Catalysed by 3-deoxy-D-manno-octulosonic-acid transferase: waaA (CTU_41370).
8) 3-Deoxy-D-manno-octulosonyl-lipid IV(A) <=> KDO2-lipid IVA. 3-Deoxy-D-manno-octulosonyl-lipid IV(A) + CMP-3-deoxy-D-manno-octulosonate <=> KDO2-lipid IVA + CMP (R05074, EC 2.4.99.13). Catalysed by 3-deoxy-D-manno-octulosonic-acid transferase: waaA.
9) KDO2-lipid IVA <=> Lauroyl-KDO2-lipid IV(A). Dodecanoyl-[acyl-carrier protein] + KDO2-lipid IVA <=> Lauroyl-KDO2-lipid IV(A) + Acyl-carrier protein (R05146, EC 2.3.1.241). Catalysed by Kdo2-lipid IVA lauroyltransferase/acyltransferase: htrB (CTU_16310).
10) Lauroyl-KDO2-lipid IV(A) <=> KDO2-lipid A. Tetradecanoyl-[acp] + Lauroyl-KDO2-lipid IV(A) <=> KDO2-lipid A + Acyl-carrier protein (R05075, EC 2.3.1.243). Catalysed by lauroyl-Kdo2-lipid IVA myristoyltransferase: msbB (CTU_25380).

Glycolysis (Embden-Meyerhof pathway), glucose => pyruvate (module M00001, complete in this genome):
1) alpha-D-Glucose <=> alpha-D-Glucose 6-phosphate. ATP + alpha-D-Glucose <=> ADP + alpha-D-Glucose 6-phosphate (R01786, EC 2.7.1.2). Catalysed by glucokinase: glk (CTU_29960).
2) alpha-D-Glucose 6-phosphate <=> D-Fructose 6-phosphate. Reaction R13199 (pgi), as in step 9 of module M00004.
3) D-Fructose 6-phosphate <=> D-Fructose 1,6-bisphosphate. ATP + D-Fructose 6-phosphate <=> ADP + D-Fructose 1,6-bisphosphate (R00756, EC 2.7.1.11). Catalysed by 6-phosphofructokinase 1: pfkA (CTU_41100); 6-phosphofructokinase 2: pfkB (CTU_18360).
4) D-Fructose 1,6-bisphosphate <=> Glycerone phosphate + D-Glyceraldehyde 3-phosphate (R01068, EC 4.1.2.13). Catalysed by fructose-bisphosphate aldolase, class II: fbaA (CTU_34680); fructose-bisphosphate aldolase, class I: fbaB (CTU_27780).
5) Glycerone phosphate <=> D-Glyceraldehyde 3-phosphate. D-Glyceraldehyde 3-phosphate <=> Glycerone phosphate (R01015, EC 5.3.1.1). Catalysed by triosephosphate isomerase (TIM): tpiA (CTU_01220).
6) D-Glyceraldehyde 3-phosphate <=> 3-Phospho-D-glyceroyl phosphate. D-Glyceraldehyde 3-phosphate + Orthophosphate + NAD+ <=> 3-Phospho-D-glyceroyl phosphate + NADH + H+ (R01061, EC 1.2.1.12). Catalysed by glyceraldehyde 3-phosphate dehydrogenase (phosphorylating): gap1 (CTU_08800), gapA (CTU_18030).
7) 3-Phospho-D-glyceroyl phosphate <=> 3-Phospho-D-glycerate. ATP + 3-Phospho-D-glycerate <=> ADP + 3-Phospho-D-glyceroyl phosphate (R01512, EC 2.7.2.3). Catalysed by phosphoglycerate kinase: pgk (CTU_34690).
8) 3-Phospho-D-glycerate <=> 2-Phospho-D-glycerate. 2-Phospho-D-glycerate <=> 3-Phospho-D-glycerate (R01518, EC 5.4.2.11, 5.4.2.12). Catalysed by 2,3-bisphosphoglycerate-dependent phosphoglycerate mutase: gpmA (CTU_13550); 2,3-bisphosphoglycerate-independent phosphoglycerate mutase: gpmI (CTU_41210); 2,3-bisphosphoglycerate-dependent phosphoglycerate mutase: gpmB (CTU_06210).
9) 2-Phospho-D-glycerate <=> Phosphoenolpyruvate. 2-Phospho-D-glycerate <=> Phosphoenolpyruvate + H2O (R00658, EC 4.2.1.11). Catalysed by enolase 1/2/3: eno (CTU_33400).
10) Phosphoenolpyruvate <=> Pyruvate. ATP + Pyruvate <=> ADP + Phosphoenolpyruvate (R00200, EC 2.7.1.40). Catalysed by pyruvate kinase: pykF (CTU_18790), pykA (CTU_25370).

Lysine biosynthesis, succinyl-DAP pathway, aspartate => lysine (module M00016, complete in this genome):
1) L-Aspartate <=> 4-Phospho-L-aspartate. ATP + L-Aspartate <=> ADP + 4-Phospho-L-aspartate (R00480, EC 2.7.2.4). Catalysed by aspartate kinase: lysC (CTU_37900); bifunctional aspartokinase / homoserine dehydrogenase 1: thrA (CTU_06300); bifunctional aspartokinase / homoserine dehydrogenase 2: metL (CTU_01810).
2) 4-Phospho-L-aspartate <=> L-Aspartate 4-semialdehyde. L-Aspartate 4-semialdehyde + Orthophosphate + NADP+ <=> 4-Phospho-L-aspartate + NADPH + H+ (R02291, EC 1.2.1.11). Catalysed by aspartate-semialdehyde dehydrogenase: asd (CTU_39420).
3) L-Aspartate 4-semialdehyde <=> (2S,4S)-4-Hydroxy-2,3,4,5-tetrahydrodipicolinate. L-Aspartate 4-semialdehyde + Pyruvate <=> (2S,4S)-4-Hydroxy-2,3,4,5-tetrahydrodipicolinate + H2O (R10147, EC 4.3.3.7). Catalysed by 4-hydroxy-tetrahydrodipicolinate synthase: dapA (CTU_30730), Ctu_1p00520.
4) (2S,4S)-4-Hydroxy-2,3,4,5-tetrahydrodipicolinate <=> 2,3,4,5-Tetrahydrodipicolinate. 2,3,4,5-Tetrahydrodipicolinate + NAD+ + H2O <=> (2S,4S)-4-Hydroxy-2,3,4,5-tetrahydrodipicolinate + NADH + H+ (R04198, EC 1.17.1.8). Catalysed by 4-hydroxy-tetrahydrodipicolinate reductase: dapB (CTU_06680). Alternatively: 2,3,4,5-Tetrahydrodipicolinate + NADP+ + H2O <=> (2S,4S)-4-Hydroxy-2,3,4,5-tetrahydrodipicolinate + NADPH + H+ (R04199, EC 1.17.1.8). Catalysed by 4-hydroxy-tetrahydrodipicolinate reductase: dapB.
5) 2,3,4,5-Tetrahydrodipicolinate <=> N-Succinyl-2-L-amino-6-oxoheptanedioate. Succinyl-CoA + 2,3,4,5-Tetrahydrodipicolinate + H2O <=> CoA + N-Succinyl-2-L-amino-6-oxoheptanedioate (R04365, EC 2.3.1.117). Catalysed by 2,3,4,5-tetrahydropyridine-2,6-dicarboxylate N-succinyltransferase: dapD (CTU_07940).
6) N-Succinyl-2-L-amino-6-oxoheptanedioate <=> N-Succinyl-LL-2,6-diaminoheptanedioate. N-Succinyl-LL-2,6-diaminoheptanedioate + 2-Oxoglutarate <=> N-Succinyl-2-L-amino-6-oxoheptanedioate + L-Glutamate (R04475, EC 2.6.1.17). Catalysed by acetylornithine/N-succinyldiaminopimelate aminotransferase: argD (CTU_38770).
7) N-Succinyl-LL-2,6-diaminoheptanedioate <=> LL-2,6-Diaminoheptanedioate. N-Succinyl-LL-2,6-diaminoheptanedioate + H2O <=> Succinate + LL-2,6-Diaminoheptanedioate (R02734, EC 3.5.1.18). Catalysed by succinyl-diaminopimelate desuccinylase: dapE (CTU_30660).
8) LL-2,6-Diaminoheptanedioate <=> meso-2,6-Diaminoheptanedioate (R02735, EC 5.1.1.7). Catalysed by diaminopimelate epimerase: dapF (CTU_02410).
9) meso-2,6-Diaminoheptanedioate <=> L-Lysine. meso-2,6-Diaminoheptanedioate <=> L-Lysine + CO2 (R00451, EC 4.1.1.20). Catalysed by diaminopimelate decarboxylase: lysA (CTU_33940).

Methionine biosynthesis, aspartate => homoserine => methionine (module M00017, complete in this genome):
1) L-Aspartate <=> 4-Phospho-L-aspartate. Reaction R00480 (lysC, thrA, metL), as in step 1 of module M00016.
2) 4-Phospho-L-aspartate <=> L-Aspartate 4-semialdehyde. Reaction R02291 (asd), as in step 2 of module M00016.
3) L-Aspartate 4-semialdehyde <=> L-Homoserine. L-Homoserine + NAD+ <=> L-Aspartate 4-semialdehyde + NADH + H+ (R01773, EC 1.1.1.3). Catalysed by bifunctional aspartokinase / homoserine dehydrogenase 1: thrA; bifunctional aspartokinase / homoserine dehydrogenase 2: metL. Alternatively: L-Homoserine + NADP+ <=> L-Aspartate 4-semialdehyde + NADPH + H+ (R01775, EC 1.1.1.3). Catalysed by bifunctional aspartokinase / homoserine dehydrogenase 1: thrA; bifunctional aspartokinase / homoserine dehydrogenase 2: metL.
4) L-Homoserine <=> O-Succinyl-L-homoserine. Succinyl-CoA + L-Homoserine <=> CoA + O-Succinyl-L-homoserine (R01777, EC 2.3.1.46). Catalysed by homoserine O-succinyltransferase/O-acetyltransferase: metA (CTU_38050).
5) O-Succinyl-L-homoserine <=> L-Cystathionine. O-Succinyl-L-homoserine + L-Cysteine <=> L-Cystathionine + Succinate (R03260, EC 2.5.1.48). Catalysed by cystathionine gamma-synthase: metB (CTU_01800).
6) From the product of step 3: L-Homoserine <=> O-Phospho-L-homoserine. ATP + L-Homoserine <=> ADP + O-Phospho-L-homoserine (R01771, EC 2.7.1.39). Catalysed by homoserine kinase: thrB (CTU_06310).
7) O-Phospho-L-homoserine <=> L-Cystathionine. Reaction R13363. No gene is listed for this step.
8) L-Cystathionine <=> L-Homocysteine. L-Cystathionine + H2O <=> L-Homocysteine + Ammonia + Pyruvate (R01286, EC 4.4.1.13). Catalysed by cysteine-S-conjugate beta-lyase: metC (CTU_35990); cysteine-S-conjugate beta-lyase: malY (CTU_20140), CTU_25600.
9) L-Homocysteine <=> L-Methionine. 5-Methyltetrahydrofolate + L-Homocysteine <=> Tetrahydrofolate + L-Methionine (R00946, EC 2.1.1.13). Catalysed by 5-methyltetrahydrofolate--homocysteine methyltransferase: metH (CTU_38000). Alternatively: 5-Methyltetrahydropteroyltri-L-glutamate + L-Homocysteine <=> Tetrahydropteroyltri-L-glutamate + L-Methionine (R04405, EC 2.1.1.14). Catalysed by 5-methyltetrahydropteroyltriglutamate--homocysteine methyltransferase: metE (CTU_02600).

Pimeloyl-ACP biosynthesis, BioC-BioH pathway, malonyl-ACP => pimeloyl-ACP (module M00572, complete in this genome):
1) Malonyl-[acyl-carrier protein] <=> Malonyl-[acp] methyl ester. S-Adenosyl-L-methionine + Malonyl-[acyl-carrier protein] <=> S-Adenosyl-L-homocysteine + Malonyl-[acp] methyl ester (R09543, EC 2.1.1.197). Catalysed by malonyl-CoA O-methyltransferase: bioC (CTU_13740).
2) Malonyl-[acp] methyl ester <=> 3-Ketoglutaryl-[acp] methyl ester. Malonyl-[acp] methyl ester + Malonyl-[acyl-carrier protein] <=> 3-Ketoglutaryl-[acp] methyl ester + CO2 + Acyl-carrier protein (R10115, EC 2.3.1.179, 2.3.1.41). Catalysed by 3-oxoacyl-[acyl-carrier-protein] synthase I: fabB, CTU_40010; 3-oxoacyl-[acyl-carrier-protein] synthase II: fabF, CTU_40040.
3) 3-Ketoglutaryl-[acp] methyl ester <=> 3-Hydroxyglutaryl-[acp] methyl ester. 3-Ketoglutaryl-[acp] methyl ester + NADPH + H+ <=> 3-Hydroxyglutaryl-[acp] methyl ester + NADP+ (R10116, EC 1.1.1.100). Catalysed by 3-oxoacyl-[acyl-carrier protein] reductase: fabG, CTU_26310, CTU_26320.
4) 3-Hydroxyglutaryl-[acp] methyl ester <=> Enoylglutaryl-[acp] methyl ester. 3-Hydroxyglutaryl-[acp] methyl ester <=> Enoylglutaryl-[acp] methyl ester + H2O (R10117, EC 4.2.1.59). Catalysed by 3-hydroxyacyl-[acyl-carrier-protein] dehydratase: fabZ.
5) Enoylglutaryl-[acp] methyl ester <=> Glutaryl-[acp] methyl ester. Enoylglutaryl-[acp] methyl ester + NADPH + H+ <=> Glutaryl-[acp] methyl ester + NADP+ (R10118, EC 1.3.1.10). Catalysed by enoyl-[acyl-carrier protein] reductase I: fabI.
6) Glutaryl-[acp] methyl ester <=> 3-Ketopimeloyl-[acp] methyl ester. Glutaryl-[acp] methyl ester + Malonyl-[acyl-carrier protein] <=> 3-Ketopimeloyl-[acp] methyl ester + CO2 + Acyl-carrier protein (R10119, EC 2.3.1.179, 2.3.1.41). Catalysed by 3-oxoacyl-[acyl-carrier-protein] synthase I: fabB, CTU_40010; 3-oxoacyl-[acyl-carrier-protein] synthase II: fabF, CTU_40040.
7) 3-Ketopimeloyl-[acp] methyl ester <=> 3-Hydroxypimeloyl-[acp] methyl ester. 3-Ketopimeloyl-[acp] methyl ester + NADPH + H+ <=> 3-Hydroxypimeloyl-[acp] methyl ester + NADP+ (R10120, EC 1.1.1.100). Catalysed by 3-oxoacyl-[acyl-carrier protein] reductase: fabG, CTU_26310, CTU_26320.
8) 3-Hydroxypimeloyl-[acp] methyl ester <=> Enoylpimeloyl-[acp] methyl ester. 3-Hydroxypimeloyl-[acp] methyl ester <=> Enoylpimeloyl-[acp] methyl ester + H2O (R10121, EC 4.2.1.59). Catalysed by 3-hydroxyacyl-[acyl-carrier-protein] dehydratase: fabZ.
9) Enoylpimeloyl-[acp] methyl ester <=> Pimeloyl-[acyl-carrier protein] methyl ester. Enoylpimeloyl-[acp] methyl ester + NADPH + H+ <=> Pimeloyl-[acyl-carrier protein] methyl ester + NADP+ (R10122, EC 1.3.1.10). Catalysed by enoyl-[acyl-carrier protein] reductase I: fabI.
10) Pimeloyl-[acyl-carrier protein] methyl ester <=> Pimeloyl-[acyl-carrier protein]. Pimeloyl-[acyl-carrier protein] methyl ester + H2O <=> Pimeloyl-[acyl-carrier protein] + Methanol (R09725, EC 3.1.1.85). Catalysed by pimeloyl-[acyl-carrier protein] methyl ester esterase: bioH (CTU_39220).

Riboflavin biosynthesis, plants and bacteria, GTP => riboflavin/FMN/FAD (module M00125, complete in this genome):
1) GTP <=> 2,5-Diamino-6-(5-phospho-D-ribosylamino)pyrimidin-4(3H)-one. GTP + 4 H2O <=> Formate + 2,5-Diamino-6-(5-phospho-D-ribosylamino)pyrimidin-4(3H)-one + 2 Orthophosphate (R00425, EC 3.5.4.25). Catalysed by GTP cyclohydrolase II: ribA (CTU_23440).
2) 2,5-Diamino-6-(5-phospho-D-ribosylamino)pyrimidin-4(3H)-one <=> 5-Amino-6-(5'-phosphoribosylamino)uracil. 2,5-Diamino-6-(5-phospho-D-ribosylamino)pyrimidin-4(3H)-one + H2O <=> 5-Amino-6-(5'-phosphoribosylamino)uracil + Ammonia (R03459, EC 3.5.4.26). Catalysed by diaminohydroxyphosphoribosylaminopyrimidine deaminase / 5-amino-6-(5-phosphoribosylamino)uracil reductase: ribD (CTU_09910).
3) 5-Amino-6-(5'-phosphoribosylamino)uracil <=> 5-Amino-6-(5'-phospho-D-ribitylamino)uracil. 5-Amino-6-(5'-phospho-D-ribitylamino)uracil + NADP+ <=> 5-Amino-6-(5'-phosphoribosylamino)uracil + NADPH + H+ (R03458, EC 1.1.1.193). Catalysed by diaminohydroxyphosphoribosylaminopyrimidine deaminase / 5-amino-6-(5-phosphoribosylamino)uracil reductase: ribD.
4) 5-Amino-6-(5'-phospho-D-ribitylamino)uracil <=> 5-Amino-6-(1-D-ribitylamino)uracil. 5-Amino-6-(5'-phospho-D-ribitylamino)uracil + H2O <=> 5-Amino-6-(1-D-ribitylamino)uracil + Orthophosphate (R07280, EC 3.1.3.104). Catalysed by FMN hydrolase / 5-amino-6-(5-phospho-D-ribitylamino)uracil phosphatase: ybjI (CTU_14460); FMN hydrolase / 5-amino-6-(5-phospho-D-ribitylamino)uracil phosphatase: yigB (CTU_02440).
5) New starting compound: D-Ribulose 5-phosphate <=> L-3,4-Dihydroxybutan-2-one 4-phosphate. D-Ribulose 5-phosphate <=> L-3,4-Dihydroxybutan-2-one 4-phosphate + Formate (R07281, EC 4.1.99.12). Catalysed by 3,4-dihydroxy 2-butanone 4-phosphate synthase: ribB (CTU_35180).
6) 5-Amino-6-(1-D-ribitylamino)uracil + L-3,4-Dihydroxybutan-2-one 4-phosphate <=> 6,7-Dimethyl-8-(D-ribityl)lumazine. 5-Amino-6-(1-D-ribitylamino)uracil + L-3,4-Dihydroxybutan-2-one 4-phosphate <=> 6,7-Dimethyl-8-(D-ribityl)lumazine + 2 H2O + Orthophosphate (R04457, EC 2.5.1.78). Catalysed by 6,7-dimethyl-8-ribityllumazine synthase: ribH (CTU_09920).
7) 6,7-Dimethyl-8-(D-ribityl)lumazine <=> Riboflavin. 2 6,7-Dimethyl-8-(D-ribityl)lumazine <=> Riboflavin + 5-Amino-6-(1-D-ribitylamino)uracil (R00066, EC 2.5.1.9). Catalysed by riboflavin synthase: ribE (CTU_19690).
8) Riboflavin <=> FMN. ATP + Riboflavin <=> ADP + FMN (R00549, EC 2.7.1.26). Catalysed by riboflavin kinase / FMN adenylyltransferase: ribF (CTU_06510).
9) FMN <=> FAD. ATP + FMN <=> Diphosphate + FAD (R00161, EC 2.7.7.2). Catalysed by riboflavin kinase / FMN adenylyltransferase: ribF.

Menaquinone biosynthesis, chorismate (+ polyprenyl-PP) => menaquinol (module M00116, complete in this genome):
1) Chorismate <=> Isochorismate (R01717, EC 5.4.4.2). Catalysed by isochorismate synthase: entC (CTU_30470); menaquinone-specific isochorismate synthase: menF (CTU_28970).
2) Isochorismate <=> 2-Succinyl-5-enolpyruvyl-6-hydroxy-3-cyclohexene-1-carboxylate. Isochorismate + 2-Oxoglutarate <=> 2-Succinyl-5-enolpyruvyl-6-hydroxy-3-cyclohexene-1-carboxylate + CO2 (R08165, EC 2.2.1.9). Catalysed by 2-succinyl-5-enolpyruvyl-6-hydroxy-3-cyclohexene-1-carboxylate synthase: menD (CTU_28960).
